# Cardiolipin Biosynthesis CL(15:0/i-15:0/18:2(9Z,11Z)/a-25:0) (SMP0222922)

Organism: Homo sapiens
Category: Metabolite Pathway / Metabolic

## Summary
Cardiolipin (CL) is an important component of the inner mitochondrial membrane where it constitutes about 20% of the total lipid composition. It is essential for the optimal function of numerous enzymes that are involved in mitochondrial energy metabolism (Wikipedia). Cardiolipin biosynthesis occurs mainly in the mitochondria, but there also exists an alternative synthesis route for CDP-diacylglycerol that takes place in the endoplasmic reticulum. This second route may supplement this pathway. All membrane-localized enzymes are coloured dark green in the image. First, dihydroxyacetone phosphate (or glycerone phosphate) from glycolysis is used by the cytosolic enzyme glycerol-3-phosphate dehydrogenase [NAD(+)] to synthesize sn-glycerol 3-phosphate. Second, the mitochondrial outer membrane enzyme glycerol-3-phosphate acyltransferase esterifies an acyl-group to the sn-1 position of sn-glycerol 3-phosphate to form 1-acyl-sn-glycerol 3-phosphate (lysophosphatidic acid or LPA). Third, the enzyme 1-acyl-sn-glycerol-3-phosphate acyltransferase converts LPA into phosphatidic acid (PA or 1,2-diacyl-sn-glycerol 3-phosphate) by esterifying an acyl-group to the sn-2 position of the glycerol backbone. PA is then transferred to the inner mitochondrial membrane to continue cardiolipin synthesis. Fourth, magnesium-dependent phosphatidate cytidylyltransferase catalyzes the conversion of PA into CDP-diacylglycerol. Fifth, CDP-diacylglycerol--glycerol-3-phosphate 3-phosphatidyltransferase synthesizes phosphatidylglycerophosphate (PGP). Sixth, phosphatidylglycerophosphatase and protein-tyrosine phosphatase dephosphorylates PGP to form phosphatidylglycerol (PG). Last, cardiolipin synthase catalyzes the synthesis of cardiolipin by transferring a phosphatidyl group from a second CDP-diacylglycerol to PG. It requires a divalent metal cation cofactor.

## Reactions among these elements
1. Dihydroxyacetone phosphate + NADH => Glycerol 3-phosphate + NAD; enzyme: Glycerol-3-phosphate dehydrogenase [NAD(+)], cytoplasmic (GPD1)
2. CDP-DG(15:0/15:0) + Glycerol 3-phosphate => PGP(15:0/15:0) + Cytidine monophosphate; enzyme: CDP-diacylglycerol--glycerol-3-phosphate 3-phosphatidyltransferase, mitochondrial

## Proteins
Glycerol-3-phosphate dehydrogenase [NAD(+)], cytoplasmic (GPD1, P21695); 1-Acyl-sn-glycerol-3-phosphate acyltransferase epsilon (AGPAT5, Q9NUQ2); Phosphatidate cytidylyltransferase 2 (CDS2, O95674); CDP-diacylglycerol--glycerol-3-phosphate 3-phosphatidyltransferase, mitochondrial (PGS1, Q32NB8); Phosphatidylglycerophosphatase and protein-tyrosine phosphatase 1 (PTPMT1, Q8WUK0); Cardiolipin synthase (CRLS1, Q9UJA2); Glycerol-3-phosphate acyltransferase

## Genes in the diagram
GPAM

## Metabolites
CDP-DG(15:0/15:0); Coenzyme A; Cytidine monophosphate; Cytidine triphosphate; Dihydroxyacetone phosphate; Glycerol 3-phosphate; Hydrogen Ion; LysoPA(15:0/0:0); NAD; NADH; Oleoyl-CoA; PA(15:0/15:0); PG(16:0/16:0); PGP(15:0/15:0); Phosphate; Pyrophosphate; Tetradecanoyl-CoA ; Water

## References
PMID 16678169, PMID 21173190, PMID 22409430, PMID 18238778, PMID 16460752, PMID 24549054, PMID 7772607, PMID 14702039, PMID 17974005